One subsystem of Path2Models BMID000000140344, a genome-scale metabolic model of Anaplasma phagocytophilum (strain HZ): 3 reactions and 4 genes.
The model assigns no subsystems; reactions are grouped by the KEGG pathway of their KEGG reaction, so a group may be only a fragment of its pathway. Arrows are two-way because the pipeline did not curate directions.

- H(+) + 4-phosphonato-L-aspartic acid(2-) + NADPH ⇌ L-aspartate 4-semialdehyde + NADP(+) + phosphate in the intracellular. L-Aspartate-4-semialdehyde:NADP+ oxidoreductase (phosphorylating) (EC 1.2.1.11), encoded by APH_1346 or MetaCyc_GHPM_1346_MONOMER.
- L-2-succinylamino-6-oxoheptanedioate(3-) + L-glutamate ⇌ N-(3-carboxylatopropionyl)-LL-2,6-diaminopimelate(2-) + 2-oxoglutarate in the intracellular. N-Succinyl-L-2,6-diaminoheptanedioate:2-oxoglutarate amino-transferase (EC 2.6.1.17), encoded by APH_0945.
- H2O + but-1-ene-1,2,4-tricarboxylate ⇌ (2R)-homocitrate in the intracellular. 2-Hydroxybutane-1,2,4-tricarboxylate hydro-lyase (EC 4.2.1.114, 4.2.1.36, 4.2.1.79), encoded by APH_1117.

Subsystem: Lysine biosynthesis